Citric Acid Cycle in Nitrosomonas europaea
Subsystem of iGC535_FructoseHigh (abzuniga22/gem3), a genome-scale metabolic model of Nitrosomonas europaea. It holds 4 reactions and 11 genes.

1. Isocitrate dehydrogenase (NADP) (ICDHyr), EC 1.1.1.42
   Isocitrate + Nicotinamide adenine dinucleotide phosphate <=> 2-Oxoglutarate + CO2 + Nicotinamide adenine dinucleotide phosphate - reduced  (cytosol)
   Genes: ALW85_RS09005
   Note: Reaction included by getModelFromHomology

2. 2-Oxogluterate dehydrogenase (AKGDH), EC 1.2.1.52, 1.2.4.2, 1.8.1.4
   2-Oxoglutarate + Coenzyme A + Nicotinamide adenine dinucleotide => CO2 + Nicotinamide adenine dinucleotide - reduced + Succinyl-CoA  (cytosol)
   Genes: ((ALW85_RS12380) or (ALW85_RS04040) or (ALW85_RS11260) or (ALW85_RS12095)) or ((ALW85_RS12375) and (ALW85_RS12380))
   Note: Reaction included by getModelFromHomology

3. Succinyl-CoA synthetase (ADP-forming) (SUCOAS), EC 6.2.1.5
   ATP + Coenzyme A + Succinate <=> ADP + Phosphate + Succinyl-CoA  (cytosol)
   Genes: (ALW85_RS00270) and (ALW85_RS00275)
   Note: Reaction included by getModelFromHomology

4. Fumarate reductase (FRD2)
   Fumarate + Menaquinol 8 => Menaquinone 8 + Succinate  (cytosol)
   Genes: ALW85_RS05450 and ALW85_RS05455 and ALW85_RS12360

Genes: ALW85_RS12380, ALW85_RS04040, ALW85_RS11260, ALW85_RS12095, ALW85_RS12375, ALW85_RS09005, ALW85_RS00270, ALW85_RS00275, ALW85_RS05450, ALW85_RS05455, ALW85_RS12360